Koduru2022 - Lactobacillus plantarum WCFS1  (mifne/co-cultivation-metabolic-atlas): Heterolactic fermentation
Organism: Lactiplantibacillus plantarum WCFS1
12 reactions and 19 genes.

1. acetate kinase (ACKr), EC 2.7.2.1, 2.7.2.15
   Acetate + ATP <=> Acetyl phosphate + ADP  (cytoplasm)
   Genes: COBRAProtein35 [lp_2242] or COBRAProtein37 [lp_0210] or COBRAProtein36 [lp_0310]

2. phosphoketolase (PKL)
   Phosphate + D-Xylulose 5-phosphate <=> Acetyl phosphate + Glyceraldehyde 3-phosphate + H2O  (cytoplasm)
   Genes: COBRAProtein647 [lp_2659] and COBRAProtein648 [lp_3551]

3. glucose 6-phosphate dehydrogenase (G6PDHy)
   D-Glucose 6-phosphate + NADP+ <=> 6-phospho-D-glucono-1,5-lactone + H+ + NADPH  (cytoplasm)
   Genes: COBRAProtein330 [lp_2681]

4. 6-phosphogluconolactonase (PGL), EC 3.1.1.31
   6-phospho-D-glucono-1,5-lactone + H2O => 6-Phospho-D-gluconate + H+  (cytoplasm)
   Genes: COBRAProtein619 [lp_2219]

5. phosphogluconate dehydrogenase (GND), EC 1.1.1.351, 1.1.1.44
   6-Phospho-D-gluconate + NADP+ => CO2 + NADPH + D-Ribulose 5-phosphate  (cytoplasm)
   Genes: COBRAProtein603 [lp_1541] or COBRAProtein602 [lp_1251]

6. ribulose 5-phosphate 3-epimerase (RPE), EC 5.1.3.1
   D-Ribulose 5-phosphate <=> D-Xylulose 5-phosphate  (cytoplasm)
   Genes: COBRAProtein717 [lp_1621]

7. beta-D-Glucose-6-phosphate:NADP+ 1-oxoreductase (G6PBDH), EC 1.1.1.363, 1.1.1.49
   beta-D-glucose 6-phosphate + NADP+ <=> 6-phospho-D-glucono-1,5-lactone + H+ + NADPH  (cytoplasm)
   Genes: COBRAProtein330 [lp_2681]

8. succinate dehydrogenase (menaquinone 7) (SUCD3BC)
   Menaquinone 7 + Succinate <=> Fumarate + Menaquinol 7  (cytoplasm)
   Genes: COBRAProtein747 [lp_0952] or COBRAProtein746 [lp_0055] or COBRAProtein749 [lp_1425] or COBRAProtein751 [lp_3491] or COBRAProtein750 [lp_3125] or COBRAProtein748 [lp_1113]

9. fumarase (FUM), EC 4.2.1.2
   Fumarate + H2O <=> L-Malate  (cytoplasm)
   Genes: COBRAProtein321 [lp_1112]

10. malolactic enzyme (MALLAC)
   H+ + L-Malate => CO2 + L-Lactate  (cytoplasm)
   Genes: COBRAProtein491 [lp_1118]

11. malic enzyme (NAD) (ME1x)
   L-Malate + NAD+ => CO2 + NADH + Pyruvate  (cytoplasm)
   Genes: COBRAProtein517 [lp_1105]

12. phosphoketolase (PKL2)
   D-Fructose 6-phosphate + Phosphate => Acetyl phosphate + D-Erythrose 4-phosphate + H2O  (cytoplasm)
   Genes: COBRAProtein647 [lp_2659]

Genes: COBRAProtein35, COBRAProtein37, COBRAProtein36, COBRAProtein321, COBRAProtein330, COBRAProtein491, COBRAProtein517, COBRAProtein603, COBRAProtein602, COBRAProtein619, COBRAProtein647, COBRAProtein648, COBRAProtein717, COBRAProtein747, COBRAProtein746, COBRAProtein749, COBRAProtein751, COBRAProtein750, COBRAProtein748